Oxidative phosphorylation - Mesorhizobium sp. ANAO-SY3R2
KEGG pathway mess00190
Organism: Mesorhizobium sp. ANAO-SY3R2 (Prokaryotes > Bacteria > Alphaproteobacteria > Mesorhizobium)
Genes are placed on KEGG's reference pathway by orthology. The organism may not use every step.
Class: Metabolism > Energy metabolism

Genes
- ABSY17_11120: NADH-quinone oxidoreductase subunit
- ABSY17_11125: NADH-quinone oxidoreductase subunit
- ABSY17_11130: NADH-quinone oxidoreductase subunit

Modules complete in this genome
- Cytochrome c oxidase, cbb3-type (M00156)
- NADH:quinone oxidoreductase, prokaryotes (M00144)
- Succinate dehydrogenase, prokaryotes (M00149)
- Cytochrome bc1 complex respiratory unit (M00151)
- Cytochrome c oxidase, prokaryotes (M00155)
- F-type ATPase, prokaryotes and chloroplasts (M00157)
